A KEGG organism pathway
Organism: Gossypium hirsutum (upland cotton) (Eukaryotes > Plants > Eudicots > Mallow family) (part 8 of 16)
The steps and any description are KEGG's general ones. This genome's genes are matched to them by orthology.

Reaction sequence 106:
Step 7: L-Gulono-1,4-lactone => Ascorbate. L-Gulono-1,4-lactone + Oxygen <=> L-xylo-Hexulonolactone + Hydrogen peroxide (R03184, EC 1.1.3.8). Catalysed by L-gulonolactone oxidase: 107919393, 107923325, 107953839. Then: Ascorbate <=> L-xylo-Hexulonolactone (R00647). Non-enzymatic. Alternatively: L-Gulono-1,4-lactone + Oxygen <=> Ascorbate + Hydrogen peroxide (R10053, EC 1.1.3.8). Catalysed by L-gulonolactone oxidase: 107919393, 107923325, 107953839.

Reaction sequence 107 (genes listed for only part of it):
Step 1: L-Valine <=> 3-Methyl-2-oxobutanoic acid. Reaction R01214 (107898986, 107905173, 107905209, 107913347, 107921278, 107922272, 107925432, 107930548, 107938308, 107951135, 107957884, 121217891), as in step 5 of reaction sequence 12.
Step 2: 3-Methyl-2-oxobutanoic acid <=> 2-Dehydropantoate. 5,10-Methylenetetrahydrofolate + 3-Methyl-2-oxobutanoic acid + H2O <=> Tetrahydrofolate + 2-Dehydropantoate (R01226, EC 2.1.2.11). Catalysed by 3-methyl-2-oxobutanoate hydroxymethyltransferase: 107921292, 107930502, 121219828.
Step 3: 2-Dehydropantoate <=> (R)-Pantoate. Reaction R02472. No gene is listed for this step.
Step 4: New starting compound: L-Aspartate <=> beta-Alanine. L-Aspartate <=> beta-Alanine + CO2 (R00489, EC 4.1.1.15). Catalysed by glutamate decarboxylase: 107890877, 107909945, 107918105, 107920960, 107931028, 107937128, 107946304, 107948303, 121206230, 121224454.
Step 5: (R)-Pantoate + beta-Alanine <=> Pantothenate. ATP + (R)-Pantoate + beta-Alanine <=> AMP + Diphosphate + Pantothenate (R02473, EC 6.3.2.1). Catalysed by pantoate--beta-alanine ligase: 107954914, 107955235.

Reaction sequence 108 (genes listed for only part of it):
Step 1: (6Z,9Z,12Z,15Z,18Z,21Z)-Tetracosahexaenoyl-CoA => (2E,6Z,9Z,12Z,15Z,18Z,21Z)-Tetracosaheptaenoyl-CoA. (6Z,9Z,12Z,15Z,18Z,21Z)-Tetracosahexaenoyl-CoA + Oxygen <=> (2E,6Z,9Z,12Z,15Z,18Z,21Z)-Tetracosaheptaenoyl-CoA + Hydrogen peroxide (R07934, EC 1.3.3.6). Catalysed by acyl-CoA oxidase: 107886061, 107890640, 107890952, 107893796, 107896523, 107897986, 107908239, 107912210, 107913657, 107924286, 107933091, 107938469, 107938470, 107943912, 107946128, 107946185, 121202788.
Step 2: (2E,6Z,9Z,12Z,15Z,18Z,21Z)-Tetracosaheptaenoyl-CoA => (3R,6Z,9Z,12Z,15Z,18Z,21Z)-3-Hydroxytetracosahexaenoyl-CoA. Reaction R07935. No gene is listed for this step.
Step 3: (3R,6Z,9Z,12Z,15Z,18Z,21Z)-3-Hydroxytetracosahexaenoyl-CoA => (6Z,9Z,12Z,15Z,18Z,21Z)-3-Oxotetracosahexaenoyl-CoA. Reaction R07936. No gene is listed for this step.
Step 4: (6Z,9Z,12Z,15Z,18Z,21Z)-3-Oxotetracosahexaenoyl-CoA => (4Z,7Z,10Z,13Z,16Z,19Z)-Docosahexaenoyl-CoA. (4Z,7Z,10Z,13Z,16Z,19Z)-Docosahexaenoyl-CoA + Acetyl-CoA <=> CoA + (6Z,9Z,12Z,15Z,18Z,21Z)-3-Oxotetracosahexaenoyl-CoA (R07937, EC 2.3.1.16). Catalysed by acetyl-CoA acyltransferase 1: 107897747, 107912592, 107915059, 107924670, 107954919, 107955230.
Step 5: New starting compound: (6Z,9Z,12Z,15Z,18Z)-Tetracosapentaenoyl-CoA => (2E,6Z,9Z,12Z,15Z,18Z)-Tetracosahexaenoyl-CoA. (6Z,9Z,12Z,15Z,18Z)-Tetracosapentaenoyl-CoA + Oxygen <=> (2E,6Z,9Z,12Z,15Z,18Z)-Tetracosahexaenoyl-CoA + Hydrogen peroxide (R07950, EC 1.3.3.6). Catalysed by acyl-CoA oxidase: 107886061, 107890640, 107890952, 107893796, 107896523, 107897986, 107908239, 107912210, 107913657, 107924286, 107933091, 107938469, 107938470, 107943912, 107946128, 107946185, 121202788.
Step 6: (2E,6Z,9Z,12Z,15Z,18Z)-Tetracosahexaenoyl-CoA => (3R,6Z,9Z,12Z,15Z,18Z)-3-Hydroxytetracosapentaenoyl-CoA. Reaction R07951. No gene is listed for this step.
Step 7: (3R,6Z,9Z,12Z,15Z,18Z)-3-Hydroxytetracosapentaenoyl-CoA => (6Z,9Z,12Z,15Z,18Z)-3-Oxotetracosapentaenoyl-CoA. Reaction R07952. No gene is listed for this step.
Step 8: (6Z,9Z,12Z,15Z,18Z)-3-Oxotetracosapentaenoyl-CoA => (4Z,7Z,10Z,13Z,16Z)-Docosapentaenoyl-CoA. (4Z,7Z,10Z,13Z,16Z)-Docosapentaenoyl-CoA + Acetyl-CoA <=> CoA + (6Z,9Z,12Z,15Z,18Z)-3-Oxotetracosapentaenoyl-CoA (R07953, EC 2.3.1.16). Catalysed by acetyl-CoA acyltransferase 1: 107897747, 107912592, 107915059, 107924670, 107954919, 107955230.

Reaction sequence 109 (genes listed for only part of it):
Step 1: L-Methionine <=> S-Adenosyl-L-methionine. Reaction R00177 (107897154, 107898802, 107899476, 107908751, 107910531, 107910600, 107911137, 107912289, 107922739, 107923999, 107931243, 107951536, 107954389, 121206194, 121209542), as in step 1 of reaction sequence 18.
Step 2: S-Adenosyl-L-methionine <=> Nicotianamine. 3 S-Adenosyl-L-methionine <=> 3 5'-Methylthioadenosine + Nicotianamine (R00075, EC 2.5.1.43). Catalysed by nicotianamine synthase: 107888338, 107893879, 107894796, 107919611, 107926213, 107927171, 107933758, 121209352, 121217412, 121229198.
Step 3: Nicotianamine <=> 3''-Deamino-3''-oxonicotianamine. Reaction R07277. No gene is listed for this step.
Step 4: 3''-Deamino-3''-oxonicotianamine <=> 2'-Deoxymugineic acid. 2'-Deoxymugineic acid + NAD+ <=> 3''-Deamino-3''-oxonicotianamine + NADH + H+ (R07141, EC 1.1.1.285). Catalysed by 3''-deamino-3''-oxonicotianamine reductase: 107886620, 107886621, 107909614, 107909615, 107909617, 107921200, 107921459, 107927781, 107937488, 107937491, 121203571. Alternatively: 2'-Deoxymugineic acid + NADP+ <=> 3''-Deamino-3''-oxonicotianamine + NADPH + H+ (R07142, EC 1.1.1.285). Catalysed by 3''-deamino-3''-oxonicotianamine reductase: 107886620, 107886621, 107909614, 107909615, 107909617, 107921200, 107921459, 107927781, 107937488, 107937491, 121203571.
Step 5: 2'-Deoxymugineic acid <=> Mugineic acid. Reaction R07185. No gene is listed for this step.
Step 6: Mugineic acid <=> 3-Epihydroxymugineic acid. Reaction R07186. No gene is listed for this step.
Step 7: From the product of step 4: 2'-Deoxymugineic acid <=> 3-Epihydroxy-2'-deoxymugineic acid. Reaction R07187. No gene is listed for this step.
Step 8: 3-Epihydroxy-2'-deoxymugineic acid <=> 3-Epihydroxymugineic acid. Reaction R12826. No gene is listed for this step.

Reaction sequence 110 (genes listed for only part of it):
Step 1: 3-Methyl-2-oxobutanoic acid <=> 2-Dehydropantoate. Reaction R01226 (107921292, 107930502, 121219828), as in step 2 of reaction sequence 107.
Step 2: 2-Dehydropantoate <=> (R)-Pantoate. Reaction R02472. No gene is listed for this step.
Step 3: New starting compound: Spermine <=> 3-Aminopropanal. Spermine + Oxygen + H2O <=> Spermidine + 3-Aminopropanal + Hydrogen peroxide (R09076, EC 1.5.3.16, 1.5.3.17). Catalysed by spermine oxidase: 107907142, 107932214, 107937735, 121231946; polyamine oxidase: 107900764, 107916282, 107942395, 121220248; polyamine oxidase: 107916881, 107925953, 107944271, 107945473.
Step 4: 3-Aminopropanal <=> beta-Alanine. 3-Aminopropanal + NAD+ + H2O <=> beta-Alanine + NADH + H+ (R00904, EC 1.2.1.3). Catalysed by aldehyde dehydrogenase (NAD+): 107901426, 107909433, 107909633, 107910383, 107910577, 107935809, 107936560, 107937161, 107938664, 107943995, 107944576, 107946218, 107952035, 107955587, 107958575, 107959306, 107962530, 121210958, 121211266, 121217621, 121224459; aldehyde dehydrogenase family 7 member A1: 107900603.
Step 5: (R)-Pantoate + beta-Alanine <=> Pantothenate. Reaction R02473 (107954914, 107955235), as in step 5 of reaction sequence 107.

Reaction sequence 111:
Step 1: Chorismate <=> Prephenate. Reaction R01715 (107893865, 107906825, 107911817, 107911820, 107919865, 107922832, 107924693, 107961739), as in step 1 of reaction sequence 61.
Step 2: Prephenate <=> Phenylpyruvate. Prephenate <=> Phenylpyruvate + H2O + CO2 (R01373, EC 4.2.1.51, 4.2.1.91). Catalysed by arogenate/prephenate dehydratase: 107889235, 107889242, 107891499, 107891500, 107901960, 107912788, 107931926, 107932497, 107948798, 107953119, 107954251, 107961995.
Step 3: Phenylpyruvate <=> L-Phenylalanine. L-Phenylalanine + 2-Oxoglutarate <=> Phenylpyruvate + L-Glutamate (R00694, EC 2.6.1.1, 2.6.1.5, 2.6.1.9). Catalysed by aspartate aminotransferase, chloroplastic: 107901617, 107906851, 107962919; tyrosine aminotransferase: 107886791, 107886792, 107894135, 107895254, 107909272, 107918502, 107920617; histidinol-phosphate aminotransferase: 107889370, 107891369; aspartate aminotransferase, cytoplasmic: 107900511, 107900512, 107901245, 107953834, 107953835, 121218468; aspartate aminotransferase, mitochondrial: 107888512, 107896758, 107915381, 107931350; bifunctional aspartate aminotransferase and glutamate/aspartate-prephenate aminotransferase: 107913684, 107920431, 107954697.

Reaction sequence 112 (genes listed for only part of it):
Step 1: L-Methionine <=> S-Adenosyl-L-methionine. Reaction R00177 (107897154, 107898802, 107899476, 107908751, 107910531, 107910600, 107911137, 107912289, 107922739, 107923999, 107931243, 107951536, 107954389, 121206194, 121209542), as in step 1 of reaction sequence 18.
Step 2: S-Adenosyl-L-methionine <=> S-Adenosyl-L-homocysteine. S-Adenosyl-L-methionine + DNA cytosine <=> S-Adenosyl-L-homocysteine + 5-Methylcytosine in DNA (R04858, EC 2.1.1.37). Catalysed by DNA (cytosine-5)-methyltransferase 1: 107900654, 107921173, 107929437, 107934345, 107938019, 107953609, 107959775; DNA (cytosine-5)-methyltransferase 3: 107888680, 107904911, 107957505.
Step 3: S-Adenosyl-L-homocysteine <=> L-Homocysteine. S-Adenosyl-L-homocysteine + H2O <=> Adenosine + L-Homocysteine (R00192, EC 3.13.2.1). Catalysed by adenosylhomocysteinase: 107886155, 107890502, 107896986, 107914787, 107934440, 107939121, 107949716, 121220998.
Step 4: L-Serine + L-Homocysteine <=> L-Cystathionine. Reaction R01290. No gene is listed for this step.

Reaction sequence 113 (genes listed for only part of it):
Step 1: 1-Phosphatidyl-D-myo-inositol <=> 1-Phosphatidyl-1D-myo-inositol 4-phosphate. ATP + 1-Phosphatidyl-D-myo-inositol <=> ADP + 1-Phosphatidyl-1D-myo-inositol 4-phosphate (R03361, EC 2.7.1.67). Catalysed by phosphatidylinositol 4-kinase A: 107886983, 107898766, 107940998, 107945169; phosphatidylinositol 4-kinase B: 107897730, 107945483.
Step 2: 1-Phosphatidyl-1D-myo-inositol 4-phosphate <=> 1-Phosphatidyl-D-myo-inositol 4,5-bisphosphate. ATP + 1-Phosphatidyl-1D-myo-inositol 4-phosphate <=> ADP + 1-Phosphatidyl-D-myo-inositol 4,5-bisphosphate (R03469, EC 2.7.1.68). Catalysed by 1-phosphatidylinositol-4-phosphate 5-kinase: 107898234, 107898518, 107900931, 107904414, 107904813, 107905327, 107908585, 107919445, 107921897, 107921908, 107924158, 107933522, 107935030, 107935528, 107936192, 107938870, 107942034, 107942956, 107950646, 121216024, 121217901, 121225491, 121229046, 121230398.
Step 3: 1-Phosphatidyl-D-myo-inositol 4,5-bisphosphate <=> D-myo-Inositol 1,4,5-trisphosphate. 1-Phosphatidyl-D-myo-inositol 4,5-bisphosphate + H2O <=> D-myo-Inositol 1,4,5-trisphosphate + 1,2-Diacyl-sn-glycerol (R03435, EC 3.1.4.11). Catalysed by phosphatidylinositol phospholipase C, delta: 107889062, 107891618, 107900444, 107900445, 107906622, 107906624, 107906625, 107931804, 107959192, 107959193, 107959194, 107959195, 107960006, 121222640, 121230738, 121230739.
Step 4: D-myo-Inositol 1,4,5-trisphosphate <=> 1D-myo-Inositol 1,3,4,5-tetrakisphosphate. Reaction R03433. No gene is listed for this step.

Reaction sequence 114 (genes listed for only part of it):
Step 1: D-Ribulose 5-phosphate <=> D-Arabinose 5-phosphate. D-Arabinose 5-phosphate <=> D-Ribulose 5-phosphate (R01530, EC 5.3.1.13). Catalysed by arabinose-5-phosphate isomerase: 107922790, 107936752, 107954615, 121219611.
Step 2: D-Arabinose 5-phosphate <=> 3-Deoxy-D-manno-octulosonate 8-phosphate. 3-Deoxy-D-manno-octulosonate 8-phosphate + Orthophosphate <=> Phosphoenolpyruvate + D-Arabinose 5-phosphate + H2O (R03254, EC 2.5.1.55). Catalysed by 2-dehydro-3-deoxyphosphooctonate aldolase (KDO 8-P synthase): 107913976, 107919019.
Step 3: 3-Deoxy-D-manno-octulosonate 8-phosphate <=> 3-Deoxy-D-manno-octulosonate. Reaction R03350. No gene is listed for this step.
Step 4: 3-Deoxy-D-manno-octulosonate <=> CMP-3-deoxy-D-manno-octulosonate. CTP + 3-Deoxy-D-manno-octulosonate <=> Diphosphate + CMP-3-deoxy-D-manno-octulosonate (R03351, EC 2.7.7.38). Catalysed by 3-deoxy-manno-octulosonate cytidylyltransferase (CMP-KDO synthetase): 107904079, 107948647.

Reaction sequence 115 (genes listed for only part of it):
Step 1: Pyruvate <=> (R)-2-Methylmalate. Reaction R07399. No gene is listed for this step.
Step 2: (R)-2-Methylmalate <=> 2-Methylmaleate. (R)-2-Methylmalate <=> 2-Methylmaleate + H2O (R03896, EC 4.2.1.35). Catalysed by 3-isopropylmalate/(R)-2-methylmalate dehydratase large subunit: 107888894, 107888895, 107891889, 107891890, 107929168, 107930430; 3-isopropylmalate/(R)-2-methylmalate dehydratase small subunit: 107898889, 107949221, 121214804, 121215948.
Step 3: 2-Methylmaleate <=> D-erythro-3-Methylmalate. 2-Methylmaleate + H2O <=> D-erythro-3-Methylmalate (R03898, EC 4.2.1.35). Catalysed by 3-isopropylmalate/(R)-2-methylmalate dehydratase large subunit: 107888894, 107888895, 107891889, 107891890, 107929168, 107930430; 3-isopropylmalate/(R)-2-methylmalate dehydratase small subunit: 107898889, 107949221, 121214804, 121215948.
Step 4: D-erythro-3-Methylmalate <=> 2-Oxobutanoate. 2-Oxobutanoate + CO2 + NADH + H+ <=> D-erythro-3-Methylmalate + NAD+ (R00994, EC 1.1.1.85). Catalysed by 3-isopropylmalate dehydrogenase: 107897280, 107914151.

Reaction sequence 116 (genes listed for only part of it):
Step 1: D-Galactose <=> alpha-D-Galactose (R10619, EC 5.1.3.3). Catalysed by aldose 1-epimerase: 107886858, 107888631, 107892067, 107892351, 107908492, 107911262, 107961688, 121202962.
Step 2: alpha-D-Galactose <=> alpha-D-Galactose 1-phosphate. Reaction R01092. No gene is listed for this step.
Step 3: alpha-D-Galactose 1-phosphate + UDP-glucose <=> UDP-alpha-D-galactose + D-Glucose 1-phosphate. UDP-glucose + alpha-D-Galactose 1-phosphate <=> D-Glucose 1-phosphate + UDP-alpha-D-galactose (R00955, EC 2.7.7.12). Catalysed by UDPglucose--hexose-1-phosphate uridylyltransferase: 107888358, 107933820.
Step 4: UDP-alpha-D-galactose <=> UDP-glucose. UDP-glucose <=> UDP-alpha-D-galactose (R00291, EC 5.1.3.2). Catalysed by UDP-glucose 4-epimerase: 107890704, 107893957, 107896457, 107905337, 107911231, 107927003, 107927530, 107930032, 107936375, 107951177, 121229679, 121230365.

Reaction sequence 117 (genes listed for only part of it):
Step 1: Keratan sulfate <=> (Gal)2 (GlcNAc)2 (S)3. Reaction R07805. No gene is listed for this step.
Step 2: (Gal)2 (GlcNAc)2 (S)3 <=> (Gal)2 (GlcNAc)2 (S)2. Reaction R07806. No gene is listed for this step.
Step 3: (Gal)2 (GlcNAc)2 (S)2 <=> (Gal)1 (GlcNAc)2 (S)2. G01977 + H2O <=> G13073 + D-Galactose (R07807, EC 3.2.1.23). Catalysed by beta-galactosidase: 107906099, 107958388.
Step 4: (Gal)1 (GlcNAc)2 (S)2 <=> (Gal)1 (GlcNAc)2 (S)1. Reaction R07808. No gene is listed for this step.
Step 5: (Gal)1 (GlcNAc)2 (S)1 <=> (Gal)1 (GlcNAc)1 (S)1. G13074 + H2O <=> G01391 + N-Acetyl-D-glucosamine (R07809, EC 3.2.1.52). Catalysed by hexosaminidase: 107891887, 107897784, 107917939, 107926083, 107930671, 107959889.
- Alternative to steps 4-5: (Gal)1 (GlcNAc)2 (S)2 <=> (Gal)1 (GlcNAc)1 (S)1. G13073 + H2O <=> G01391 + N-Acetyl-D-glucosamine 6-sulfate (R07810, EC 3.2.1.52). Catalysed by hexosaminidase: 107891887, 107897784, 107917939, 107926083, 107930671, 107959889.

Reaction sequence 118 (genes listed for only part of it):
Step 1: Betaine <=> N,N-Dimethylglycine. Reaction R13016. No gene is listed for this step.
Step 2: N,N-Dimethylglycine <=> Sarcosine. Reaction R01564 or R01565 or R13028. No gene is listed for this step.
Step 3: Sarcosine <=> Glycine. Sarcosine + H2O + Oxygen <=> Glycine + Formaldehyde + Hydrogen peroxide (R00610, EC 1.5.3.1). Catalysed by sarcosine oxidase / L-pipecolate oxidase: 107901637, 107962338.
Step 4: Glycine <=> L-Serine. Reaction R00945 (107890500, 107891094, 107891834, 107901493, 107901893, 107905031, 107906992, 107908767, 107910342, 107910588, 107914785, 107924076, 107927934, 107942782, 107943813, 107951434, 107952202, 107962865, 121222201), as in step 6 of reaction sequence 15.
Step 5: L-Serine <=> Pyruvate. L-Serine <=> Pyruvate + Ammonia (R00220, EC 4.3.1.19). Catalysed by threonine dehydratase: 107890152, 107899512, 107907693.

Reaction sequence 119 (genes listed for only part of it):
Step 1: Choline <=> Choline phosphate. ATP + Choline <=> ADP + Choline phosphate (R01021, EC 2.7.1.32). Catalysed by choline/ethanolamine kinase: 107904919, 107914080, 107915185, 107957515, 107962303, 121203063, 121229003.
Step 2: Choline phosphate <=> CDP-choline. CTP + Choline phosphate <=> Diphosphate + CDP-choline (R01890, EC 2.7.7.15). Catalysed by choline-phosphate cytidylyltransferase: 107912661, 107954865, 107955684, 121203552.
Step 3: CDP-choline <=> Phosphatidylcholine. Reaction R01321. No gene is listed for this step.

Reaction sequence 120 (genes listed for only part of it):
Step 1: Phosphatidate <=> CDP-diacylglycerol. CTP + Phosphatidate <=> Diphosphate + CDP-diacylglycerol (R01799, EC 2.7.7.41). Catalysed by phosphatidate cytidylyltransferase: 107905679, 107907414, 107918072, 107920618, 107922527, 107924897, 107926308, 107930436, 107952767, 107954566, 107963710.
Step 2: CDP-diacylglycerol <=> Phosphatidylserine. Reaction R01800. No gene is listed for this step.
Step 3: Phosphatidylserine <=> Phosphatidylethanolamine. Phosphatidylserine <=> Phosphatidylethanolamine + CO2 (R02055, EC 4.1.1.65). Catalysed by phosphatidylserine decarboxylase: 107929224, 107929560, 107932289, 107943413.

Reaction sequence 121:
Step 1: Starch <=> D-Glucose 1-phosphate. Starch + Orthophosphate <=> Amylose + D-Glucose 1-phosphate (R02111, EC 2.4.1.1). Catalysed by glycogen phosphorylase: 107888550, 107892378, 107893924, 107905809, 107913942, 107935941, 107943612; 4-alpha-glucanotransferase: 107889849, 107950372, 107962149, 121210124.
Step 2: D-Glucose 1-phosphate <=> D-Glucose 6-phosphate (R08639, EC 5.4.2.2). Catalysed by phosphoglucomutase: 107911553, 107922163, 107944052, 107947290, 121228298.

Reaction sequence 122 (genes listed for only part of it):
Step 1: C22970 <=> C22971. Reaction R13398. No gene is listed for this step.
Step 2: C22971 <=> C22963. C22971 + H2O <=> C22963 + Ethanolamine phosphate (R13399, EC 3.1.-.-). Catalysed by ethanolamine phosphate phosphodiesterase: 107890468, 107937550.
Step 3: C22963 <=> C22964. C22963 + H2O <=> C22964 + Unsaturated fatty acid (R13394, EC 3.1.1.-). Catalysed by post-GPI attachment to proteins factor 3: 107912933, 121224411.
Step 4: C22964 <=> C22965. Reaction R13396. No gene is listed for this step.

Further reactions:
- trans-Hex-2-enoyl-CoA <=> Hexanoyl-CoA. trans-Hex-2-enoyl-CoA + NADPH + H+ <=> Hexanoyl-CoA + NADP+ (R06985, EC 1.3.1.38). Catalysed by mitochondrial enoyl-[acyl-carrier protein] reductase / trans-2-enoyl-CoA reductase: 107950314, 121224237.
- trans-Oct-2-enoyl-CoA <=> Octanoyl-CoA. Octanoyl-CoA + NADP+ <=> trans-Oct-2-enoyl-CoA + NADPH + H+ (R03776, EC 1.3.1.38). Catalysed by mitochondrial enoyl-[acyl-carrier protein] reductase / trans-2-enoyl-CoA reductase: 107950314, 121224237.
- trans-Dec-2-enoyl-CoA <=> Decanoyl-CoA. Decanoyl-CoA + NADP+ <=> trans-Dec-2-enoyl-CoA + NADPH + H+ (R04753, EC 1.3.1.38). Catalysed by mitochondrial enoyl-[acyl-carrier protein] reductase / trans-2-enoyl-CoA reductase: 107950314, 121224237.
- 2-trans-Dodecenoyl-CoA <=> Lauroyl-CoA. Lauroyl-CoA + NADP+ <=> 2-trans-Dodecenoyl-CoA + NADPH + H+ (R03856, EC 1.3.1.38). Catalysed by mitochondrial enoyl-[acyl-carrier protein] reductase / trans-2-enoyl-CoA reductase: 107950314, 121224237.
- trans-Tetradec-2-enoyl-CoA <=> Tetradecanoyl-CoA. Tetradecanoyl-CoA + NADP+ <=> trans-Tetradec-2-enoyl-CoA + NADPH + H+ (R03989, EC 1.3.1.38). Catalysed by mitochondrial enoyl-[acyl-carrier protein] reductase / trans-2-enoyl-CoA reductase: 107950314, 121224237.
- trans-Hexadec-2-enoyl-CoA <=> Palmitoyl-CoA. Palmitoyl-CoA + NADP+ <=> trans-Hexadec-2-enoyl-CoA + NADPH + H+ (R01278, EC 1.3.1.38). Catalysed by mitochondrial enoyl-[acyl-carrier protein] reductase / trans-2-enoyl-CoA reductase: 107950314, 121224237.
- Zymosterol <=> Fecosterol. S-Adenosyl-L-methionine + Zymosterol <=> S-Adenosyl-L-homocysteine + Fecosterol (R04427, EC 2.1.1.41). Catalysed by sterol 24-C-methyltransferase: 107915814, 107950679.
- Succinate semialdehyde <=> 4-Hydroxybutanoic acid. 4-Hydroxybutanoic acid + NADP+ <=> Succinate semialdehyde + H+ + NADPH (R09281, EC 1.1.1.-). Catalysed by glyoxylate/succinic semialdehyde reductase: 107897408, 107912491, 107916375, 107923918, 107934016, 107954014.
- Citrate <=> Acetyl-CoA. ATP + Citrate + CoA <=> ADP + Orthophosphate + Acetyl-CoA + Oxaloacetate (R00352, EC 2.3.3.8). Catalysed by ATP citrate (pro-S)-lyase: 107886475, 107896593, 107898661, 107916207, 107927299, 107929070, 107933391, 107936128, 107936129, 107946231, 121203607, 121224166.
- 2-Oxoglutarate <=> L-Glutamate. L-Glutamate + NADP+ + H2O <=> 2-Oxoglutarate + Ammonia + NADPH + H+ (R00248, EC 1.4.1.3, 1.4.1.4). Catalysed by glutamate dehydrogenase (NAD(P)+): 107886252, 107888339, 107894580, 107899137, 107933490, 107933829, 107939887, 107946695, 107949690, 107955097; glutamate dehydrogenase (NADP+): 107916349, 121222354.
- Isopentenyl phosphate <=> Isopentenyl diphosphate. ATP + Isopentenyl phosphate <=> ADP + Isopentenyl diphosphate (R10093, EC 2.7.4.26). Catalysed by isopentenyl phosphate kinase: 107893867.
- (S)-2,3-Epoxysqualene <=> beta-Amyrin (R06469, EC 5.4.99.39). Catalysed by beta-amyrin synthase: 107906373, 107958478.
- beta-Amyrin <=> Oleanolic acid. beta-Amyrin + 3 Oxygen + 3 [Reduced NADPH---hemoprotein reductase] <=> Oleanolic acid + 3 [Oxidized NADPH---hemoprotein reductase] + 4 H2O (R10924, EC 1.14.14.126). Catalysed by beta-amyrin 28-monooxygenase: 107895081, 107903232, 107919059, 107919062, 107925135, 107926136, 107930304, 107961323, 107963597, 121204862.
- Delta1-Piperideine-2-carboxylate <=> L-Pipecolate. L-Pipecolate + NADP+ <=> Delta1-Piperideine-2-carboxylate + NADPH + H+ (R02203, EC 1.5.1.1). Catalysed by 1-piperideine-2-carboxylate/1-pyrroline-2-carboxylate reductase [NAD(P)H]: 107943533, 107947325.
- 2-Oxoadipate <=> (R)-2-Hydroxyglutarate. 2-Oxoadipate + Oxygen <=> (R)-2-Hydroxyglutarate + CO2 (R13011, EC 1.13.11.93). Catalysed by 2-oxoadipate dioxygenase/decarboxylase: 107919960.
- Dodecanoyl-[acyl-carrier protein] <=> Dodecanoic acid. Dodecanoyl-[acyl-carrier protein] + H2O <=> Acyl-carrier protein + Dodecanoic acid (R04014, EC 3.1.2.14, 3.1.2.21). Catalysed by fatty acyl-ACP thioesterase B: 107901209, 107902762, 107930856, 107932089, 107932873, 107933005, 107938815, 107939491, 107962656.
- (+)-Pinoresinol <=> Lariciresinol. Lariciresinol + NADP+ <=> (+)-Pinoresinol + NADPH + H+ (R10225, EC 1.23.1.1). Catalysed by pinoresinol/lariciresinol reductase: 107900659, 107900663, 107929415, 107929420.
- Lariciresinol <=> Secoisolariciresinol. Secoisolariciresinol + NADP+ <=> Lariciresinol + NADPH + H+ (R10226, EC 1.23.1.2). Catalysed by pinoresinol/lariciresinol reductase: 107900659, 107900663, 107929415, 107929420.
- Xylitol <=> D-Xylulose. Xylitol + NAD+ <=> D-Xylulose + NADH + H+ (R01896, EC 1.1.1.14). Catalysed by L-iditol 2-dehydrogenase: 107892058, 107936471, 107947282, 121211220, 121211223.
- D-Xylulose <=> D-Xylulose 5-phosphate. ATP + D-Xylulose <=> ADP + D-Xylulose 5-phosphate (R01639, EC 2.7.1.17). Catalysed by xylulokinase: 107905188, 107957865.
- (GlcNAc)3 (Man)5 (Asn)1 <=> (GlcNAc)3 (Man)3 (Asn)1. G00013 + 2 H2O <=> G00014 + 2 alpha-D-Mannose (R05984, EC 3.2.1.114). Catalysed by alpha-mannosidase II: 107888651, 107892313, 107955563, 107958597.
- (GlcNAc)3 (Man)3 (Asn)1 <=> (GlcNAc)4 (Man)3 (Asn)1. UDP-N-acetyl-D-glucosamine + G00014 <=> UDP + G00015 (R05985, EC 2.4.1.143). Catalysed by alpha-1,6-mannosyl-glycoprotein beta-1,2-N-acetylglucosaminyltransferase: 107912457, 107922694, 107954941.
- (GlcNAc)4 (Man)3 (Asn)1 <=> (GlcNAc)5 (Man)3 (Asn)1. UDP-N-acetyl-D-glucosamine + G00015 <=> UDP + G00019 (R05986, EC 2.4.1.144). Catalysed by beta-1,4-mannosyl-glycoprotein beta-1,4-N-acetylglucosaminyltransferase: 107892132, 107892246, 107897903, 107903735, 107916613, 107922586, 107925985, 107928696, 107933179, 107946245, 107953685, 107959924.
- Heparan sulfate <=> (GlcA)2 (GlcN)1 (GlcNAc)1 (LIdoA)1 (S)4. Heparan sulfate + H2O <=> Heparan sulfate + G13034 (R07811, EC 3.2.1.166). Catalysed by heparanase: 107889831, 107889837, 107889841, 107889855, 107889857, 107889859, 107889860, 107889861, 107892792, 107892793, 107892794, 107898765, 107901340, 107912568, 107921522, 107931497, 107931769, 107931771, 107935298, 107936659, 107940072, 107940344, 107940350, 107944290, 107944415, 107944416, 107944490, 107948692, 107951250, 107962572, 121206435, 121211039, 121222585.
- (GlcA)2 (GlcN)1 (GlcNAc)1 (S)2 <=> (GlcA)2 (GlcNAc)2 (S)2. Acetyl-CoA + G13037 <=> CoA + G13038 (R07815, EC 2.3.1.78). Catalysed by heparan-alpha-glucosaminide N-acetyltransferase: 107907695.
- (GlcA)2 (GlcNAc)2 (S)2 <=> (GlcA)2 (GlcNAc)1 (S)2. G13038 + H2O <=> G13039 + N-Acetyl-D-glucosamine (R07816, EC 3.2.1.50). Catalysed by alpha-N-acetylglucosaminidase: 107900763, 107942396, 107943017, 107953467.
- 5-Carboxy-2-pentenoyl-CoA <=> (3S)-3-Hydroxyadipyl-CoA. 5-Carboxy-2-pentenoyl-CoA + H2O <=> (3S)-3-Hydroxyadipyl-CoA (R06942, EC 4.2.1.17). Catalysed by enoyl-CoA hydratase: 107910232, 107952046, 121213727.
- (3S)-3-Hydroxyadipyl-CoA <=> 3-Oxoadipyl-CoA. (3S)-3-Hydroxyadipyl-CoA + NAD+ <=> 3-Oxoadipyl-CoA + NADH + H+ (R06941, EC 1.1.1.157). Catalysed by 3-hydroxybutyryl-CoA dehydrogenase: 107916679, 107952096.
- 3,4-Dihydroxy-L-phenylalanine <=> 4,5-seco-Dopa. 3,4-Dihydroxy-L-phenylalanine + Oxygen <=> 4,5-seco-Dopa (R08836, EC 1.13.11.-). Catalysed by 4,5-DOPA dioxygenase extradiol: 121216279.
- (2S,3R)-3-Hydroxybutane-1,2,3-tricarboxylate <=> Succinate. (2S,3R)-3-Hydroxybutane-1,2,3-tricarboxylate <=> Pyruvate + Succinate (R00409, EC 4.1.3.30). Catalysed by isocitrate/methylisocitrate lyase: 107887472, 107893568, 107910095, 107920350.
- Oxaloacetate <=> Phosphoenolpyruvate. ATP + Oxaloacetate <=> ADP + Phosphoenolpyruvate + CO2 (R00341, EC 4.1.1.49). Catalysed by phosphoenolpyruvate carboxykinase (ATP): 107913366, 107933840, 107935259, 107945321, 107950503.
- N-Acetyl-L-citrulline <=> L-Citrulline. N-Acetyl-L-citrulline + H2O <=> Acetate + L-Citrulline (R09107, EC 3.5.1.16). Catalysed by acetylornithine deacetylase: 107939768, 107950117.
- Indoleglycerol phosphate <=> Indole. Indoleglycerol phosphate <=> Indole + D-Glyceraldehyde 3-phosphate (R02340, EC 4.2.1.20). Catalysed by tryptophan synthase alpha chain: 107936474, 107940215; tryptophan synthase beta chain: 107919875, 107961973, 121202926, 121203179; tryptophan synthase beta chain: 107895427, 107912895.
- Acetate <=> Acetyl-CoA. ATP + Acetate + CoA <=> AMP + Diphosphate + Acetyl-CoA (R00235, EC 6.2.1.1). Catalysed by acetyl-CoA synthetase: 107931605, 107962199, 107962385, 121218630; acetate/butyrate---CoA ligase: 107888947, 107892107, 107896613, 107908127, 107908505, 107933220, 107933241, 121208465, 121214488.
- 5,10-Methylenetetrahydrofolate <=> 5-Methyltetrahydrofolate. 5-Methyltetrahydrofolate + NAD+ <=> 5,10-Methylenetetrahydrofolate + NADH + H+ (R07168, EC 1.5.1.54). Catalysed by methylenetetrahydrofolate reductase (NADH): 107890499, 107914736, 107915116, 107943814.
- 2-Oxo-3-hydroxy-4-phosphobutanoate <=> O-Phospho-4-hydroxy-L-threonine. O-Phospho-4-hydroxy-L-threonine + 2-Oxoglutarate <=> 2-Oxo-3-hydroxy-4-phosphobutanoate + L-Glutamate (R05085, EC 2.6.1.52). Catalysed by phosphoserine aminotransferase: 107955090, 107955620.
- Pyridoxine phosphate <=> Pyridoxal phosphate. Pyridoxine phosphate + Oxygen <=> Hydrogen peroxide + Pyridoxal phosphate (R00278, EC 1.4.3.5). Catalysed by pyridoxamine 5'-phosphate oxidase: 107952967, 107954479.
- D-Glyceraldehyde 3-phosphate <=> 3-Phospho-D-glycerate. D-Glyceraldehyde 3-phosphate + NADP+ + H2O <=> 3-Phospho-D-glycerate + NADPH + H+ (R01058, EC 1.2.1.9). Catalysed by glyceraldehyde-3-phosphate dehydrogenase (NADP+): 107900478, 107906840, 107906909, 107953798, 107958926, 107958996.
- 2-trans,6-trans-Farnesal <=> Farnesoic acid. 2-trans,6-trans-Farnesal + NAD+ + H2O <=> Farnesoic acid + NADH + H+ (R08146, EC 1.2.1.3). Catalysed by aldehyde dehydrogenase (NAD+): 107901426, 107909433, 107909633, 107910383, 107910577, 107935809, 107936560, 107937161, 107938664, 107943995, 107944576, 107946218, 107952035, 107955587, 107958575, 107959306, 107962530, 121210958, 121211266, 121217621, 121224459.
- Carbamoyl phosphate <=> N-Carbamoyl-L-aspartate. Carbamoyl phosphate + L-Aspartate <=> Orthophosphate + N-Carbamoyl-L-aspartate (R01397, EC 2.1.3.2). Catalysed by aspartate carbamoyltransferase catalytic subunit: 107903467, 107932784.
- N-Carbamoyl-L-aspartate <=> (S)-Dihydroorotate. (S)-Dihydroorotate + H2O <=> N-Carbamoyl-L-aspartate (R01993, EC 3.5.2.3). Catalysed by dihydroorotase: 107911712, 107924314.
- (S)-Dihydroorotate <=> Orotate. (S)-Dihydroorotate + Quinone <=> Orotate + Hydroquinone (R01868, EC 1.3.5.2). Catalysed by dihydroorotate dehydrogenase: 107886882, 107909020.
- Orotate + 5-Phospho-alpha-D-ribose 1-diphosphate <=> Orotidine 5'-phosphate. Orotidine 5'-phosphate + Diphosphate <=> Orotate + 5-Phospho-alpha-D-ribose 1-diphosphate (R01870, EC 2.4.2.10). Catalysed by uridine monophosphate synthetase: 107895284, 107903544, 107920502, 107952158.
- Orotidine 5'-phosphate <=> UMP. Orotidine 5'-phosphate <=> UMP + CO2 (R00965, EC 4.1.1.23). Catalysed by uridine monophosphate synthetase: 107895284, 107903544, 107920502, 107952158.
- Starch <=> Maltodextrin. Starch + n H2O <=> (n+1) Maltodextrin (R11261, EC 3.2.1.68). Catalysed by isoamylase: 107904305, 107905084, 107912414, 107923869, 107931589, 107957785.
- L-Threonine <=> 2-Oxobutanoate. L-Threonine <=> 2-Oxobutanoate + Ammonia (R00996, EC 4.3.1.19). Catalysed by threonine dehydratase: 107890152, 107899512, 107907693.
- L-Tyrosine <=> Tyramine. L-Tyrosine <=> Tyramine + CO2 (R00736, EC 4.1.1.28). Catalysed by aromatic-L-amino-acid/L-tryptophan decarboxylase: 107895446, 107922385, 107928801, 107934214, 107952740, 107953442, 121203656, 121232334.
- (2R)-3-Sulfolactate <=> 3-Sulfopyruvate. (2R)-3-Sulfolactate + NAD+ <=> 3-Sulfopyruvate + NADH + H+ (R07136, EC 1.1.1.37). Catalysed by malate dehydrogenase: 107890568, 107897068, 107936241, 107938660, 107940531, 107947482, 121220994; malate dehydrogenase: 107886143, 107903665, 107912129, 107917747, 107917950, 107922020, 107925450, 107926717, 107935268, 107948725, 107949820, 107950511, 107953505, 121202959.
- O-Phospho-L-homoserine <=> L-Threonine. O-Phospho-L-homoserine + H2O <=> L-Threonine + Orthophosphate (R01466, EC 4.2.3.1). Catalysed by threonine synthase: 107897428, 107901092, 107907118, 107916403, 107958770.

This pathway is Metabolic pathways - Gossypium hirsutum (upland cotton).
KEGG pathway ghi01100
